One subsystem of Lactobacillus crispatus strain UMNLC9 (Tjmoutinho/Lactobacillus), a genome-scale metabolic model of Lactobacillus crispatus: 7 reactions and 1 gene.
The model file names no subsystems; reactions are grouped by the subsystem or pathway that their identifiers have in BiGG, VMH, KEGG or MetaCyc, so a group may be only a fragment of its pathway.

1. L-Tyrosine:2-oxoglutarate aminotransferase, EC 2.6.1.1, 2.6.1.5, 2.6.1.57
   2-Oxoglutarate + L-Tyrosine <=> L-Glutamate + p-hydroxyphenylpyruvate  (cytosol)
   Genes: 47770__SBML_DOTHSBML_DOT__peg_._443

2. S-adenosyl-L-methionine:3-(all-trans-octaprenyl)benzene-1,2-diol 2-O-methyltransferase, EC 2.1.1.222
   S-Adenosyl-L-methionine + 2-Octaprenyl-6-hydroxyphenol => S-Adenosyl-homocysteine + H+ + 2-Octaprenyl-6-methoxyphenol  (cytosol)

3. all-trans-octaprenyl-diphosphate:4-hydroxybenzoate 3-octaprenyltransferase, EC 2.5.1.-, 2.5.1.39
   4-Hydroxybenzoate + Farnesylfarnesylgeraniol => PPi + H+ + 3-Octaprenyl-4-hydroxybenzoate  (cytosol)

4. 3-octaprenyl-4-hydroxybenzoate carboxy-lyase, EC 4.1.1.-
   H+ + 3-Octaprenyl-4-hydroxybenzoate => CO2 + 2-Octaprenylphenol  (cytosol)

5. rxn03397_c, EC 2.1.1.201
   S-Adenosyl-L-methionine + 2-Octaprenyl-6-methoxy-1,4-benzoquinone => S-Adenosyl-homocysteine + H+ + 2-Octaprenyl-3-methyl-6-methoxy-1,4-benzoquinone  (cytosol)

6. 2-Octaprenyl-3-methyl-6-methoxy-1,4-benzoquinone ,NADPH2:oxygen oxidoreductase, EC 1.14.13.-
   NADPH + O2 + H+ + 2-Octaprenyl-3-methyl-6-methoxy-1,4-benzoquinone => H2O + NADP + 2-Octaprenyl-3-methyl-5-hydroxy-6-methoxy-1,4-benzoquinone  (cytosol)

7. 3-demethylubiquinone-9 3-o-methyltransferase, EC 2.1.1.64
   S-Adenosyl-L-methionine + 2-Octaprenyl-3-methyl-5-hydroxy-6-methoxy-1,4-benzoquinone => S-Adenosyl-homocysteine + H+ + Ubiquinone-8  (cytosol)

Subsystem: Ubiquinone and other terpenoid-quinone biosynthesis